AGORA2 Escherichia coli p0305293 5: Reactions with no subsystem
Organism: Escherichia coli p0305293 5
36 reactions and 11 genes.

reaction | equation | compartment | EC | gene rule | PMID
ATPS4pp: ATP synthase (four protons for one ATP), periplasmatic | ADP [cytosol] + 4 H+ [periplasm] + phosphate [cytosol] → ATP [cytosol] + H2O [cytosol] + 3 H+ [cytosol] | several | - | - | -
CYTBDpp: cytochrome oxidase bd (ubiquinol-8: 2 protons), periplasmatic | 2 H+ [cytosol] + 0.5 O2 [cytosol] + Ubiquinol-8 [cytosol] → H2O [cytosol] + 2 H+ [periplasm] + Ubiquinone-8 [cytosol] | several | - | - | -
FDH2pp: formate dehydrogenase (quinone-8: 2 protons), periplasmatic | Formate [cytosol] + 3 H+ [cytosol] + Ubiquinone-8 [cytosol] → CO2 [cytosol] + 2 H+ [periplasm] + Ubiquinol-8 [cytosol] | several | - | - | -
FDMO: FMNH2-dependent monooxygenase | Reduced FMN + Isethionic acid + O2 → FMN + glycolaldehyde + H2O + H+ + Sulfite | cytosol | 1.14.14.5 | ECP03052935_RS07400 | -
FDMO2: FMNH2-dependent monooxygenase (methanesulfonate) | Reduced FMN + methanesulfonate + O2 → formaldehyde + FMN + H2O + H+ + Sulfite | cytosol | 1.14.14.34, 1.14.14.5, 1.14.14. | ECP03052935_RS07400 | -
FDMO3: FMNH2-dependent monooxygenase (ethanesulfonate) | ethanesulfonate + Reduced FMN + O2 → Acetaldehyde + FMN + H2O + H+ + Sulfite | cytosol | - | ECP03052935_RS07400 | -
FDMO4: FMNH2-dependent monooxygenase (butanesulfonate) | butanesulfonate + Reduced FMN + O2 → Butanal + FMN + H2O + H+ + Sulfite | cytosol | 1.14.14.5 | ECP03052935_RS07400 | -
FDMO5: FMN-dependent monooxygenase (hexanesulfonate) | Reduced FMN + hexanesulfonate + O2 → FMN + H2O + H+ + hexanal + Sulfite | cytosol | - | ECP03052935_RS07400 | -
FDMO6: FMNH2-dependent monooxygenase (sulfoacetate) | Reduced FMN + O2 + sulfoacetate → FMN + glyoxylate + H2O + H+ + Sulfite | cytosol | - | ECP03052935_RS07400 | -
FRDO: frdo | Reduced ferredoxin + NADP+ → Oxidized ferredoxin + H+ + NADPH | cytosol | 1.18.1.2 | ECP03052935_RS23670 | -
HYD4: hydrogen:ferredoxin oxidoreductase | Reduced ferredoxin → Oxidized ferredoxin + Hydrogen | cytosol | 1.12.7.2 | - | -
HYD1pp: hydrogenase (ubiquinone-8: 2 protons), periplasmatic | Hydrogen [cytosol] + 2 H+ [cytosol] + Ubiquinone-8 [cytosol] → 2 H+ [periplasm] + Ubiquinol-8 [cytosol] | several | - | - | -
HYD2pp: Hydrogenase (menaquinone8: 2 protons), periplasmatic | Hydrogen [cytosol] + 2 H+ [cytosol] + Menaquinone 8 [cytosol] → 2 H+ [periplasm] + Menaquinol 8 [cytosol] | several | - | - | -
CYOmqpp: Cytochrome oxidase, proton pump (Menaquinol), periplasmatic | 4 H+ [cytosol] + Menaquinol 8 [cytosol] + 0.5 O2 [cytosol] → H2O [cytosol] + 4 H+ [periplasm] + Menaquinone 8 [cytosol] | several | - | - | -
NADH10: NADH dehydrogenase (menaquinone-8 & 0 protons) | H+ + Menaquinone 8 + NADH → Menaquinol 8 + NAD+ | cytosol | 1.6.5.3 | ECP03052935_RS08305 | -
CYTBD2pp: cytochrome oxidase bd (menaquinol-8: 2 protons), periplasmatic | 2 H+ [cytosol] + Menaquinol 8 [cytosol] + 0.5 O2 [cytosol] → H2O [cytosol] + 2 H+ [periplasm] + Menaquinone 8 [cytosol] | several | - | - | -
bio1 | 0.0079397 10-Formyltetrahydrofolate + 0.0079397 2-Demethylmenaquinone 8 + 0.0079397 5-Methyltetrahydrofolate + 0.0079397 acyl carrier protein + 0.0018061 Peptidoglycan polymer (n subunits) + 0.0079397 Adenosylcobalamin + 0.26756 L-alanine + 0.0079397 S-Adenosyl-L-methionine + 0.1934 L-arginine + 0.14833 L-asparagine + 0.14833 L-aspartate + 41.2914 ATP + 0.0079397 calcium(2+) + 0.0079397 Chloride + 0.0085871 cardiolipin (tetraoctadecanoyl, n-C18:0) + 0.0085871 cardiolipin (14-methyl-hexadecanoyl, anteiso-C17) + 0.0085871 cardiolipin (15-methyl-hexadecanoyl, iso-C17) + 0.0079397 CoA + 0.0079397 Co2+ + 0.025039 core oligosaccharide lipid A + 0.026124 CTP + 0.0079397 Cu2+ + 0.056954 L-cysteine + 0.013302 dATP + 0.013571 dCTP + 0.013571 dGTP + DNA replication + 0.02504 dTDP-L-rhamnose + 0.013302 dTTP + 0.0079397 FAD + 0.0079397 Fe2+ + 0.0079397 Fe3+ + 0.261 L-glutamine + 0.261 L-glutamate + 0.40933 Glycine + 0.0079397 Reduced glutathione + 0.042403 GTP + 41.257 H+ + 0.081948 L-histidine + 0.27043 L-isoleucine + 0.0079397 potassium + 0.02504 KDO(2)-lipid IV(A) with laurate + 0.34746 L-leucine + 0.3237 L-lysine + 0.1135 L-methionine + 0.0079397 magnesium + 0.0079397 Mn2+ + 0.0079397 Menaquinone 8 + 0.0079397 NAD+ + 0.0079397 NADP+ + 0.0085871 phosphatidylethanolamine (dioctadecanoyl, n-C18:0) + 0.0085871 Phosphatidylethanolamine (14-methyl-hexadecanoyl, anteiso-C17) + 0.0085871 Phosphatidylethanolamine (15-methyl-hexadecanoyl, iso-C17) + 0.0085871 Phosphatidylglycerol (dioctadecanoyl, n-C18:0) + 0.0085871 Phosphatidylglycerol (14-methyl-hexadecanoyl, anteiso-C17) + 0.0085871 Phosphatidylglycerol (15-methyl-hexadecanoyl, iso-C17) + 0.17619 L-phenylalanine + 0.0079397 Protoheme + 0.16103 L-proline + Protein biosynthesis + 0.0079397 Putrescine + 0.0079397 Pyridoxal 5-phosphate + 0.0079397 Ubiquinone-8 + 0.0079397 Riboflavin + RNA transcription + 0.21675 L-serine + 0.0079397 Siroheme + 0.0079397 sulfate + 0.0079397 Spermidine + 0.0079397 5,6,7,8-Tetrahydrofolate + 0.0079397 Thiamine diphosphate + 0.18684 L-threonine + 0.054496 L-tryptophan + 0.11104 L-tyrosine + 0.0018061 Undecaprenyl diphosphate + 0.028225 UTP + 0.30772 L-valine + 0.0079397 Zinc → 0.0072242 Peptidoglycan polymer (n-1 subunits) + 41.257 ADP + 0.0079397 apoprotein + Produced biomass + 0.0079397 Cobinamide + 0.0079397 5,6-Dimethylbenzimidazole + 45.354 H2O + 41.2491 phosphate + 0.18489 Diphosphate | cytosol | - | - | -
DMSOR1: Dimethyl sulfoxide reductase (Menaquinol 8) | Dimethyl sulfoxide + Menaquinol 8 → Dimethyl sulfide + H2O + Menaquinone 8 | cytosol | 1.8.5.3 | ECP03052935_RS07195 and ECP03052935_RS07190 and ECP03052935_RS07200 | -
DMSORmqpp: Dimethyl sulfoxide reductase (Menaquinol), periplasmatic | Dimethyl sulfoxide [periplasm] + Menaquinol 8 [cytosol] → Dimethyl sulfide [periplasm] + H2O [periplasm] + Menaquinone 8 [cytosol] | several | - | - | -
NO2rPmqpp: Ammonia-forming cytochrome c nitrite reductase, periplasmic (Menaquinol), periplasmatic | 2 H+ [periplasm] + 3 Menaquinol 8 [cytosol] + Nitrite [periplasm] → 2 H2O [periplasm] + 3 Menaquinone 8 [cytosol] + Ammonium [periplasm] | several | - | - | -
NO3R2pp: Nitrate reductase (Menaquinol-8), periplasmatic | 2 H+ [cytosol] + Menaquinol 8 [cytosol] + Nitrate [cytosol] → H2O [cytosol] + 2 H+ [periplasm] + Menaquinone 8 [cytosol] + Nitrite [cytosol] | several | - | - | -
NTRIR5: Cytochrome c nitrite reductase | 6 Ferricytochrome c + 2 H2O + Ammonium ⇌ 6 Ferrocytochrome C + 8 H+ + Nitrite | cytosol | 1.7.2.2 | ECP03052935_RS24390 | -
NO3rPmqpp: Respiratory nitrate reductase, periplasmic (Menaquinol), periplasmatic | Menaquinol 8 [cytosol] + Nitrate [periplasm] → H2O [periplasm] + Menaquinone 8 [cytosol] + Nitrite [periplasm] | several | - | - | -
NO2rPuqpp: Ammonia-forming cytochrome c nitrite reductase, periplasmic (Ubiquinol), periplasmatic | 2 H+ [periplasm] + Nitrite [periplasm] + 3 Ubiquinol-8 [cytosol] → 2 H2O [periplasm] + Ammonium [periplasm] + 3 Ubiquinone-8 [cytosol] | several | - | - | -
TMAOR1: Trimethylamine N-oxide reductase (menaquinol 8) | H+ + Menaquinol 8 + Trimethylamine N-oxide → H2O + Menaquinone 8 + trimethylamine | cytosol | 1.6.6.9 | ECP03052935_RS07190 and ECP03052935_RS07200 and ECP03052935_RS07195 | -
TMAOR1epp: Trimethylamine N-oxide reductase menaquinol 8 (extracellular) irreversible, periplasmatic | H+ [periplasm] + Menaquinol 8 [cytosol] + Trimethylamine N-oxide [periplasm] → H2O [periplasm] + Menaquinone 8 [cytosol] + trimethylamine [periplasm] | several | - | - | -
TMAOR2epp: Trimethylamine N-oxide reductase demethylmenaquinol 8 (extracellular), periplasmatic | 2-Demethylmenaquinol 8 [cytosol] + H+ [periplasm] + Trimethylamine N-oxide [periplasm] ⇌ 2-Demethylmenaquinone 8 [cytosol] + H2O [periplasm] + trimethylamine [periplasm] | several | - | - | -
HYD3: Hydrogenase (Demethylmenaquinone-8: 2 protons) | 2-Demethylmenaquinone 8 + Hydrogen → 2-Demethylmenaquinol 8 | cytosol | 1.12.99.6 | (ECP03052935_RS07600 or ECP03052935_RS19150) and (ECP03052935_RS19165 or ECP03052935_RS07595) | -
DMSOR2: Dimethyl sulfoxide reductase (Demethylmenaquinol 8) | 2-Demethylmenaquinol 8 + Dimethyl sulfoxide → 2-Demethylmenaquinone 8 + Dimethyl sulfide + H2O | cytosol | 1.8.5.3 | ECP03052935_RS07200 and ECP03052935_RS07190 and ECP03052935_RS07195 | -
NADH9: NADH dehydrogenase (demethylmenaquinone-8 & 0 protons) | 2-Demethylmenaquinone 8 + H+ + NADH → 2-Demethylmenaquinol 8 + NAD+ | cytosol | 1.6.5.3 | ECP03052935_RS08305 | -
DMSORdmqpp: Dimethyl sulfoxide reductase (2-demethylmenaquinone), periplasmatic | 2-Demethylmenaquinol 8 [cytosol] + Dimethyl sulfoxide [periplasm] → 2-Demethylmenaquinone 8 [cytosol] + Dimethyl sulfide [periplasm] + H2O [periplasm] | several | - | - | -
TMAOR2: Trimethylamine N-oxide reductase (demethylmenaquinol 8) | 2-Demethylmenaquinol 8 + H+ + Trimethylamine N-oxide → 2-Demethylmenaquinone 8 + H2O + trimethylamine | cytosol | 1.6.6.9 | ECP03052935_RS07200 and ECP03052935_RS07190 and ECP03052935_RS07195 | -
NADH5: NADH dehydrogenase (ubiquinone-8 ) | H+ + NADH + Ubiquinone-8 → NAD+ + Ubiquinol-8 | cytosol | 1.6.5.3 | ECP03052935_RS08305 | -
NADH6pp: NADH dehydrogenase (ubiquinone-8 & 3.5 protons), periplasmatic | 4.5 H+ [cytosol] + NADH [cytosol] + Ubiquinone-8 [cytosol] → 3.5 H+ [periplasm] + NAD+ [cytosol] + Ubiquinol-8 [cytosol] | several | - | - | -
NO3R1pp: Nitrate reductase (Ubiquinol-8), periplasmatic | 2 H+ [cytosol] + Nitrate [cytosol] + Ubiquinol-8 [cytosol] → H2O [cytosol] + 2 H+ [periplasm] + Nitrite [cytosol] + Ubiquinone-8 [cytosol] | several | - | - | -
NO3rPuqpp: Respiratory nitrate reductase, periplasmic (Ubiquinol), periplasmatic | Nitrate [periplasm] + Ubiquinol-8 [cytosol] → H2O [periplasm] + Nitrite [periplasm] + Ubiquinone-8 [cytosol] | several | - | - | -